Ubiquinone and other terpenoid-quinone biosynthesis in an organism or community that the file does not name
Subsystem of newmethylococcus_new (xinlia/BuildGEM), a genome-scale metabolic model of an organism or community that the file does not name. It holds 20 reactions and 14 genes.

1. S-adenosyl-L-methionine:3-polyprenylcatechol 1-O-methyltransferase;, EC 2.1.1.222
   S-Adenosyl-L-methionine + 3-Polyprenylcatechol -> S-Adenosylhomocysteine + 2-Polyprenyl-6-methoxyphenol  (cytoplasm)
   Genes: MCA1164 or MCA1272

2. R08773, EC 1.14.13.-
   Oxygen + 2-Polyprenyl-6-methoxyphenol -> H2O + 2-Polyprenyl-6-methoxy-1,4-benzoquinone  (cytoplasm)
   Genes: MCA2769

3. R08774, EC 2.1.1.201
   S-Adenosyl-L-methionine + 2-Polyprenyl-6-methoxy-1,4-benzoquinone -> S-Adenosylhomocysteine + 2-Polyprenyl-3-methyl-6-methoxy-1,4-benzoquinone  (cytoplasm)
   Genes: MCA2017

4. R08775, EC 1.14.13.-
   Hydron + Reduced nicotinamide adenine dinucleotide phosphate + Oxygen + 2-Polyprenyl-3-methyl-6-methoxy-1,4-benzoquinone -> H2O + NADP+ + 2-Polyprenyl-3-methyl-5-hydroxy-6-methoxy-1,4-benzoquinone  (cytoplasm)
   Genes: MCA1754

5. S-adenosyl-L-methionine:3-hydroxy-2-methoxy-5-methyl-6-(all-trans-polyprenyl)-1,4-benzoquinone 3-O-methyltransferase, EC 2.1.1.64
   S-Adenosyl-L-methionine + 2-Polyprenyl-3-methyl-5-hydroxy-6-methoxy-1,4-benzoquinone -> S-Adenosylhomocysteine + Ubiquinone  (cytoplasm)
   Genes: MCA1164 or MCA1272

6. rxn04674, EC 2.1.1.163
   S-Adenosyl-L-methionine + Demethylphylloquinone -> S-Adenosylhomocysteine + Vitamin K1  (cytoplasm)
   Genes: MCA2017

7. NADH:phylloquinone oxidoreductase, EC 1.6.5.2
   Hydron + Reduced nicotinamide adenine dinucleotide + Vitamin K1 -> NAD+ + Phytonadiol  (cytoplasm)
   Genes: MCA2521

8. all-trans-octaprenyl-diphosphate:4-hydroxybenzoate 3-octaprenyltransferase, EC 2.5.1.39
   all-trans-Octaprenyl diphosphate; + Hydroxybenzenecarboxylic acid -> Diphosphoric acid + 3-Octaprenyl-4-hydroxybenzoate  (cytoplasm)
   Genes: MCA1336

9. 3-octaprenyl-4-hydroxybenzoate carboxy-lyase, EC 4.1.1.98
   3-Octaprenyl-4-hydroxybenzoate -> CO2 + 2-Octaprenylphenol  (cytoplasm)
   Genes: MCA3063

10. polyisopentenylpyrolinate:4-hydroxybenzoate nonaprenyltransferase, EC 2.5.1.39
   Hydroxybenzenecarboxylic acid + Polyprenyl diphosphate -> Diphosphoric acid + 4-Hydroxy-3-polyprenylbenzoate  (cytoplasm)
   Genes: MCA1336

11. 4-hydroxy-3-polyprenylbenzoate carboxy-lyase, EC 4.1.1.98
   4-Hydroxy-3-polyprenylbenzoate -> CO2 + 2-Polyprenylphenol  (cytoplasm)
   Genes: MCA1240 and MCA3063

12. S-adenosyl-L-methione:demethylmenaquinone methyltransferase, EC 2.1.1.163
   S-Adenosyl-L-methionine + 2-Demethylmenaquinone -> S-Adenosylhomocysteine + Vitamin K2  (cytoplasm)
   Genes: MCA2017

13. NADH:menaquinone oxidoreductase, EC 1.6.5.2
   Hydron + Reduced nicotinamide adenine dinucleotide + Vitamin K2 -> NAD+ + Reduced vitamin K2  (cytoplasm)
   Genes: MCA2521

14. S-adenosyl-L-methionine:3-(all-trans-octaprenyl)benzene-1,2-diol 2-O-methyltransferase, EC 2.1.1.222
   S-Adenosyl-L-methionine + 2-Octaprenyl-6-hydroxyphenol -> S-Adenosylhomocysteine + 2-Octaprenyl-6-methoxyphenol  (cytoplasm)
   Genes: MCA1164 or MCA1272

15. rxn03396, EC 1.14.13.-
   Reduced nicotinamide adenine dinucleotide phosphate + Oxygen + 2-Octaprenyl-6-methoxyphenol -> H2O + NADP+ + 2-Octaprenyl-6-methoxy-1,4-benzoquinone  (cytoplasm)
   Genes: MCA2759

16. R04990, EC 2.1.1.201
   S-Adenosyl-L-methionine + 2-Octaprenyl-6-methoxy-1,4-benzoquinone -> S-Adenosylhomocysteine + 2-Octaprenyl-3-methyl-6-methoxy-1,4-benzoquinone  (cytoplasm)
   Genes: MCA2017

17. 2-Octaprenyl-3-methyl-6-methoxy-1,4-benzoquinone ,NADPH2:oxygen oxidoreductase, EC 1.14.13.-
   Hydron + Reduced nicotinamide adenine dinucleotide phosphate + Oxygen + 2-Octaprenyl-3-methyl-6-methoxy-1,4-benzoquinone -> H2O + NADP+ + 2-Octaprenyl-3-methyl-5-hydroxy-6-methoxy-1,4-benzoquinone  (cytoplasm)
   Genes: MCA1754

18. 3-demethylubiquinone-9 3-o-methyltransferase, EC 2.1.1.64
   S-Adenosyl-L-methionine + 2-Octaprenyl-3-methyl-5-hydroxy-6-methoxy-1,4-benzoquinone -> S-Adenosylhomocysteine + Ubiquinone  (cytoplasm)
   Genes: MCA1164 or MCA1272

19. chorismate pyruvate-lyase (4-hydroxybenzoate-forming), EC 4.1.3.40
   pyruvic acid + Hydroxybenzenecarboxylic acid <-> Chorismate  (cytoplasm)
   Genes: MCA1335

20. L-tyrosine:2-oxoglutarate aminotransferase, EC 2.6.1.1, 2.6.1.9
   Oxoglutaric acid; + Tyrosine <-> L-Glutamic acid + p-Hydroxyphenylpyruvic acid  (cytoplasm)
   Genes: MCA2202 or MCA1113 or MCA1417